Cardiolipin Biosynthesis CL(i-12:0/17:0/i-17:0/i-18:0) (SMP0224767)

Organism: Homo sapiens
Category: Metabolite Pathway / Metabolic

Description
Cardiolipin (CL) is an important component of the inner mitochondrial membrane where it constitutes about 20% of the total lipid composition. It is essential for the optimal function of numerous enzymes that are involved in mitochondrial energy metabolism (Wikipedia). Cardiolipin biosynthesis occurs mainly in the mitochondria, but there also exists an alternative synthesis route for CDP-diacylglycerol that takes place in the endoplasmic reticulum. This second route may supplement this pathway. All membrane-localized enzymes are coloured dark green in the image. First, dihydroxyacetone phosphate (or glycerone phosphate) from glycolysis is used by the cytosolic enzyme glycerol-3-phosphate dehydrogenase [NAD(+)] to synthesize sn-glycerol 3-phosphate. Second, the mitochondrial outer membrane enzyme glycerol-3-phosphate acyltransferase esterifies an acyl-group to the sn-1 position of sn-glycerol 3-phosphate to form 1-acyl-sn-glycerol 3-phosphate (lysophosphatidic acid or LPA). Third, the enzyme 1-acyl-sn-glycerol-3-phosphate acyltransferase converts LPA into phosphatidic acid (PA or 1,2-diacyl-sn-glycerol 3-phosphate) by esterifying an acyl-group to the sn-2 position of the glycerol backbone. PA is then transferred to the inner mitochondrial membrane to continue cardiolipin synthesis. Fourth, magnesium-dependent phosphatidate cytidylyltransferase catalyzes the conversion of PA into CDP-diacylglycerol. Fifth, CDP-diacylglycerol--glycerol-3-phosphate 3-phosphatidyltransferase synthesizes phosphatidylglycerophosphate (PGP). Sixth, phosphatidylglycerophosphatase and protein-tyrosine phosphatase dephosphorylates PGP to form phosphatidylglycerol (PG). Last, cardiolipin synthase catalyzes the synthesis of cardiolipin by transferring a phosphatidyl group from a second CDP-diacylglycerol to PG. It requires a divalent metal cation cofactor.

Reactions among these elements
1. Dihydroxyacetone phosphate + NADH => Glycerol 3-phosphate + NAD; catalyst: Glycerol-3-phosphate dehydrogenase [NAD(+)], cytoplasmic (GPD1)
2. Isododecanoyl-CoA + Glycerol 3-phosphate => Coenzyme A + LysoPA(i-12:0/0:0); catalyst: Glycerol-3-phosphate acyltransferase (GPAM)

Proteins
Glycerol-3-phosphate dehydrogenase [NAD(+)], cytoplasmic (GPD1, P21695); 1-Acyl-sn-glycerol-3-phosphate acyltransferase epsilon (AGPAT5, Q9NUQ2); Phosphatidate cytidylyltransferase 2 (CDS2, O95674); CDP-diacylglycerol--glycerol-3-phosphate 3-phosphatidyltransferase, mitochondrial (PGS1, Q32NB8); Phosphatidylglycerophosphatase and protein-tyrosine phosphatase 1 (PTPMT1, Q8WUK0); Cardiolipin synthase (CRLS1, Q9UJA2); Glycerol-3-phosphate acyltransferase

Genes in the diagram
GPAM

Metabolites
CDP-DG(i-17:0/i-18:0); Coenzyme A; Cytidine monophosphate; Cytidine triphosphate; Dihydroxyacetone phosphate; Glycerol 3-phosphate; Heptadecanoyl-CoA; Hydrogen Ion; Isododecanoyl-CoA; LysoPA(i-12:0/0:0); NAD; NADH; PG(16:0/16:0); Phosphate; Pyrophosphate; Water

References
PMID 16678169, PMID 21173190, PMID 22409430, PMID 18238778, PMID 16460752, PMID 24549054, PMID 7772607, PMID 14702039, PMID 17974005